A KEGG organism pathway
Organism: Chlamydia trachomatis G/SotonG1 (Prokaryotes > Bacteria > Chlamydiota > Chlamydia)
Derived from the reference map by orthology, which does not show that the pathway is active here.

[Reactions]
  L-Glutamine => D-Glucosamine 6-phosphate. L-Glutamine + D-Fructose 6-phosphate <=> L-Glutamate + D-Glucosamine 6-phosphate (R00768, EC 2.6.1.16). Catalysed by glutamine---fructose-6-phosphate transaminase (isomerizing): SOTONG1_00872.
  L-Aspartate <=> Oxaloacetate. L-Aspartate + 2-Oxoglutarate <=> Oxaloacetate + L-Glutamate (R00355, EC 2.6.1.1). Catalysed by aspartate aminotransferase: SOTONG1_00675.

This pathway is Alanine, aspartate and glutamate metabolism - Chlamydia trachomatis G/SotonG1.
KEGG pathway ctrg00250
Class: Metabolism > Amino acid metabolism
